Primary bile acid biosynthesis in Lactobacillus delbrueckii subsp. bulgaricus (strain ND02)
Subsystem of Path2Models BMID000000141793, a genome-scale metabolic model of Lactobacillus delbrueckii subsp. bulgaricus (strain ND02). It holds 2 reactions and 1 gene.
The model assigns no subsystems; reactions are grouped by the KEGG pathway of their KEGG reaction, so a group may be only a fragment of its pathway. Arrows are two-way because the pipeline did not curate directions.

- glycocholate + H2O ⇌ glycine + cholate in the intracellular. Glycocholate amidohydrolase (EC 3.5.1.24), encoded by LDBND_0852.
- H2O + Taurocholate ⇌ taurine + cholate in the intracellular. Taurocholate amidohydrolase (EC 3.5.1.24), encoded by LDBND_0852.